One subsystem of ecModel_batch (SysBioChalmers/EnzymeConstrained_humanModels), a genome-scale metabolic model of Homo sapiens: 324 reactions and 34 genes (part 2 of 2).

- 2.0276e-07 prot_P28161 [extracellular] + pmet_HMR_7084 [cytosol] => 1-nitro-7-glutathionyl-8-hydroxy-7,8-dihydronaphthalene [cytosol]. (No11), encoded by GSTM2.
- 2.0276e-07 prot_P08263 [extracellular] + pmet_HMR_7084 [cytosol] => 1-nitro-7-glutathionyl-8-hydroxy-7,8-dihydronaphthalene [cytosol]. (No12), encoded by GSTA1.
- 2,2-dichloroacetaldehyde + GSH + H+ => pmet_HMR_7089 in the cytosol. (arm), encoded by MGST1 or GSTP1 or MGST2 or GSTM1 or GSTM3 or MGST3 or GSTO1 or GSTM4 or GSTA4 or GSTK1 or GSTM2 or GSTA1.
- 2.0276e-07 prot_P10620 [extracellular] + pmet_HMR_7089 [cytosol] => S-(2,2-dichloro-1-hydroxy)ethyl glutathione [cytosol]. (No1), encoded by MGST1.
- 2.0276e-07 prot_P09211 [extracellular] + pmet_HMR_7089 [cytosol] => S-(2,2-dichloro-1-hydroxy)ethyl glutathione [cytosol]. (No2), encoded by GSTP1.
- 2.0276e-07 prot_Q99735 [extracellular] + pmet_HMR_7089 [cytosol] => S-(2,2-dichloro-1-hydroxy)ethyl glutathione [cytosol]. (No3), encoded by MGST2.
- 2.0276e-07 prot_P09488 [extracellular] + pmet_HMR_7089 [cytosol] => S-(2,2-dichloro-1-hydroxy)ethyl glutathione [cytosol]. (No4), encoded by GSTM1.
- 2.0276e-07 prot_P21266 [extracellular] + pmet_HMR_7089 [cytosol] => S-(2,2-dichloro-1-hydroxy)ethyl glutathione [cytosol]. (No5), encoded by GSTM3.
- 2.0276e-07 prot_O14880 [extracellular] + pmet_HMR_7089 [cytosol] => S-(2,2-dichloro-1-hydroxy)ethyl glutathione [cytosol]. (No6), encoded by MGST3.
- 2.0276e-07 prot_P78417 [extracellular] + pmet_HMR_7089 [cytosol] => S-(2,2-dichloro-1-hydroxy)ethyl glutathione [cytosol]. (No7), encoded by GSTO1.
- 2.0276e-07 prot_Q03013 [extracellular] + pmet_HMR_7089 [cytosol] => S-(2,2-dichloro-1-hydroxy)ethyl glutathione [cytosol]. (No8), encoded by GSTM4.
- 2.0276e-07 prot_O15217 [extracellular] + pmet_HMR_7089 [cytosol] => S-(2,2-dichloro-1-hydroxy)ethyl glutathione [cytosol]. (No9), encoded by GSTA4.
- 2.0276e-07 prot_Q9Y2Q3 [extracellular] + pmet_HMR_7089 [cytosol] => S-(2,2-dichloro-1-hydroxy)ethyl glutathione [cytosol]. (No10), encoded by GSTK1.
- 2.0276e-07 prot_P28161 [extracellular] + pmet_HMR_7089 [cytosol] => S-(2,2-dichloro-1-hydroxy)ethyl glutathione [cytosol]. (No11), encoded by GSTM2.
- 2.0276e-07 prot_P08263 [extracellular] + pmet_HMR_7089 [cytosol] => S-(2,2-dichloro-1-hydroxy)ethyl glutathione [cytosol]. (No12), encoded by GSTA1.
- 2-bromoacetaldehyde + GSH => pmet_HMR_7100 in the cytosol. (arm), encoded by MGST1 or GSTP1 or MGST2 or GSTM1 or GSTM3 or MGST3 or GSTO1 or GSTM4 or GSTA4 or GSTK1 or GSTM2 or GSTA1.
- 2.0276e-07 prot_P10620 [extracellular] + pmet_HMR_7100 [cytosol] => 2 H+ [cytosol] + hydrobromic acid [cytosol] + S-(formylmethyl)glutathione [cytosol]. (No1), encoded by MGST1.
- 2.0276e-07 prot_P09211 [extracellular] + pmet_HMR_7100 [cytosol] => 2 H+ [cytosol] + hydrobromic acid [cytosol] + S-(formylmethyl)glutathione [cytosol]. (No2), encoded by GSTP1.
- 2.0276e-07 prot_Q99735 [extracellular] + pmet_HMR_7100 [cytosol] => 2 H+ [cytosol] + hydrobromic acid [cytosol] + S-(formylmethyl)glutathione [cytosol]. (No3), encoded by MGST2.
- 2.0276e-07 prot_P09488 [extracellular] + pmet_HMR_7100 [cytosol] => 2 H+ [cytosol] + hydrobromic acid [cytosol] + S-(formylmethyl)glutathione [cytosol]. (No4), encoded by GSTM1.
- 2.0276e-07 prot_P21266 [extracellular] + pmet_HMR_7100 [cytosol] => 2 H+ [cytosol] + hydrobromic acid [cytosol] + S-(formylmethyl)glutathione [cytosol]. (No5), encoded by GSTM3.
- 2.0276e-07 prot_O14880 [extracellular] + pmet_HMR_7100 [cytosol] => 2 H+ [cytosol] + hydrobromic acid [cytosol] + S-(formylmethyl)glutathione [cytosol]. (No6), encoded by MGST3.
- 2.0276e-07 prot_P78417 [extracellular] + pmet_HMR_7100 [cytosol] => 2 H+ [cytosol] + hydrobromic acid [cytosol] + S-(formylmethyl)glutathione [cytosol]. (No7), encoded by GSTO1.
- 2.0276e-07 prot_Q03013 [extracellular] + pmet_HMR_7100 [cytosol] => 2 H+ [cytosol] + hydrobromic acid [cytosol] + S-(formylmethyl)glutathione [cytosol]. (No8), encoded by GSTM4.
- 2.0276e-07 prot_O15217 [extracellular] + pmet_HMR_7100 [cytosol] => 2 H+ [cytosol] + hydrobromic acid [cytosol] + S-(formylmethyl)glutathione [cytosol]. (No9), encoded by GSTA4.
- 2.0276e-07 prot_Q9Y2Q3 [extracellular] + pmet_HMR_7100 [cytosol] => 2 H+ [cytosol] + hydrobromic acid [cytosol] + S-(formylmethyl)glutathione [cytosol]. (No10), encoded by GSTK1.
- 2.0276e-07 prot_P28161 [extracellular] + pmet_HMR_7100 [cytosol] => 2 H+ [cytosol] + hydrobromic acid [cytosol] + S-(formylmethyl)glutathione [cytosol]. (No11), encoded by GSTM2.
- 2.0276e-07 prot_P08263 [extracellular] + pmet_HMR_7100 [cytosol] => 2 H+ [cytosol] + hydrobromic acid [cytosol] + S-(formylmethyl)glutathione [cytosol]. (No12), encoded by GSTA1.
- 1,2-dibromoethane + GSH => pmet_HMR_7103 in the cytosol. (arm), encoded by MGST1 or GSTP1 or MGST2 or GSTT2B or GSTM1 or GSTM3 or MGST3 or GSTO1 or GSTM4 or GSTA4 or GSTK1 or GSTM2 or GSTA1.
- 2.0276e-07 prot_P10620 [extracellular] + pmet_HMR_7103 [cytosol] => glutathione episulfonium ion [cytosol] + 2 H+ [cytosol] + 2 hydrobromic acid [cytosol]. (No1), encoded by MGST1.
- 2.0276e-07 prot_P09211 [extracellular] + pmet_HMR_7103 [cytosol] => glutathione episulfonium ion [cytosol] + 2 H+ [cytosol] + 2 hydrobromic acid [cytosol]. (No2), encoded by GSTP1.
- 2.0276e-07 prot_Q99735 [extracellular] + pmet_HMR_7103 [cytosol] => glutathione episulfonium ion [cytosol] + 2 H+ [cytosol] + 2 hydrobromic acid [cytosol]. (No3), encoded by MGST2.
- 2.0276e-07 prot_P0CG30 [extracellular] + pmet_HMR_7103 [cytosol] => glutathione episulfonium ion [cytosol] + 2 H+ [cytosol] + 2 hydrobromic acid [cytosol]. (No4), encoded by GSTT2B.
- 2.0276e-07 prot_P09488 [extracellular] + pmet_HMR_7103 [cytosol] => glutathione episulfonium ion [cytosol] + 2 H+ [cytosol] + 2 hydrobromic acid [cytosol]. (No5), encoded by GSTM1.
- 2.0276e-07 prot_P21266 [extracellular] + pmet_HMR_7103 [cytosol] => glutathione episulfonium ion [cytosol] + 2 H+ [cytosol] + 2 hydrobromic acid [cytosol]. (No6), encoded by GSTM3.
- 2.0276e-07 prot_O14880 [extracellular] + pmet_HMR_7103 [cytosol] => glutathione episulfonium ion [cytosol] + 2 H+ [cytosol] + 2 hydrobromic acid [cytosol]. (No7), encoded by MGST3.
- 2.0276e-07 prot_P78417 [extracellular] + pmet_HMR_7103 [cytosol] => glutathione episulfonium ion [cytosol] + 2 H+ [cytosol] + 2 hydrobromic acid [cytosol]. (No8), encoded by GSTO1.
- 2.0276e-07 prot_Q03013 [extracellular] + pmet_HMR_7103 [cytosol] => glutathione episulfonium ion [cytosol] + 2 H+ [cytosol] + 2 hydrobromic acid [cytosol]. (No9), encoded by GSTM4.
- 2.0276e-07 prot_O15217 [extracellular] + pmet_HMR_7103 [cytosol] => glutathione episulfonium ion [cytosol] + 2 H+ [cytosol] + 2 hydrobromic acid [cytosol]. (No10), encoded by GSTA4.
- 2.0276e-07 prot_Q9Y2Q3 [extracellular] + pmet_HMR_7103 [cytosol] => glutathione episulfonium ion [cytosol] + 2 H+ [cytosol] + 2 hydrobromic acid [cytosol]. (No11), encoded by GSTK1.
- 2.0276e-07 prot_P28161 [extracellular] + pmet_HMR_7103 [cytosol] => glutathione episulfonium ion [cytosol] + 2 H+ [cytosol] + 2 hydrobromic acid [cytosol]. (No12), encoded by GSTM2.
- 2.0276e-07 prot_P08263 [extracellular] + pmet_HMR_7103 [cytosol] => glutathione episulfonium ion [cytosol] + 2 H+ [cytosol] + 2 hydrobromic acid [cytosol]. (No13), encoded by GSTA1.
- 2.8935e-08 prot_P09211 [extracellular] + pmet_HMR_6995 [cytosol] => benzo[a]pyrene-4,5-oxide [cytosol] + GSH [cytosol] + H+ [cytosol]. (No2), encoded by GSTP1.
- 2.8935e-08 prot_Q99735 [extracellular] + pmet_HMR_6995 [cytosol] => benzo[a]pyrene-4,5-oxide [cytosol] + GSH [cytosol] + H+ [cytosol]. (No3), encoded by MGST2.
- 2.8935e-08 prot_P09488 [extracellular] + pmet_HMR_6995 [cytosol] => benzo[a]pyrene-4,5-oxide [cytosol] + GSH [cytosol] + H+ [cytosol]. (No4), encoded by GSTM1.
- 2.8935e-08 prot_P21266 [extracellular] + pmet_HMR_6995 [cytosol] => benzo[a]pyrene-4,5-oxide [cytosol] + GSH [cytosol] + H+ [cytosol]. (No5), encoded by GSTM3.
- 2.8935e-08 prot_O14880 [extracellular] + pmet_HMR_6995 [cytosol] => benzo[a]pyrene-4,5-oxide [cytosol] + GSH [cytosol] + H+ [cytosol]. (No6), encoded by MGST3.
- 2.8935e-08 prot_P78417 [extracellular] + pmet_HMR_6995 [cytosol] => benzo[a]pyrene-4,5-oxide [cytosol] + GSH [cytosol] + H+ [cytosol]. (No7), encoded by GSTO1.
- 2.8935e-08 prot_Q03013 [extracellular] + pmet_HMR_6995 [cytosol] => benzo[a]pyrene-4,5-oxide [cytosol] + GSH [cytosol] + H+ [cytosol]. (No8), encoded by GSTM4.
- 2.8935e-08 prot_O15217 [extracellular] + pmet_HMR_6995 [cytosol] => benzo[a]pyrene-4,5-oxide [cytosol] + GSH [cytosol] + H+ [cytosol]. (No9), encoded by GSTA4.
- 2.8935e-08 prot_Q9Y2Q3 [extracellular] + pmet_HMR_6995 [cytosol] => benzo[a]pyrene-4,5-oxide [cytosol] + GSH [cytosol] + H+ [cytosol]. (No10), encoded by GSTK1.
- 2.8935e-08 prot_P28161 [extracellular] + pmet_HMR_6995 [cytosol] => benzo[a]pyrene-4,5-oxide [cytosol] + GSH [cytosol] + H+ [cytosol]. (No11), encoded by GSTM2.
- 2.8935e-08 prot_P08263 [extracellular] + pmet_HMR_6995 [cytosol] => benzo[a]pyrene-4,5-oxide [cytosol] + GSH [cytosol] + H+ [cytosol]. (No12), encoded by GSTA1.
- 2.0276e-07 prot_P09211 [extracellular] + pmet_HMR_6995_REV [cytosol] => 4,5-dihydro-4-hydroxy-5-S-glutathionyl-benzo[a]pyrene [cytosol]. (reversible) (No2), encoded by GSTP1.
- 2.0276e-07 prot_Q99735 [extracellular] + pmet_HMR_6995_REV [cytosol] => 4,5-dihydro-4-hydroxy-5-S-glutathionyl-benzo[a]pyrene [cytosol]. (reversible) (No3), encoded by MGST2.
- 2.0276e-07 prot_P09488 [extracellular] + pmet_HMR_6995_REV [cytosol] => 4,5-dihydro-4-hydroxy-5-S-glutathionyl-benzo[a]pyrene [cytosol]. (reversible) (No4), encoded by GSTM1.
- 2.0276e-07 prot_P21266 [extracellular] + pmet_HMR_6995_REV [cytosol] => 4,5-dihydro-4-hydroxy-5-S-glutathionyl-benzo[a]pyrene [cytosol]. (reversible) (No5), encoded by GSTM3.
- 2.0276e-07 prot_O14880 [extracellular] + pmet_HMR_6995_REV [cytosol] => 4,5-dihydro-4-hydroxy-5-S-glutathionyl-benzo[a]pyrene [cytosol]. (reversible) (No6), encoded by MGST3.
- 2.0276e-07 prot_P78417 [extracellular] + pmet_HMR_6995_REV [cytosol] => 4,5-dihydro-4-hydroxy-5-S-glutathionyl-benzo[a]pyrene [cytosol]. (reversible) (No7), encoded by GSTO1.
- 2.0276e-07 prot_Q03013 [extracellular] + pmet_HMR_6995_REV [cytosol] => 4,5-dihydro-4-hydroxy-5-S-glutathionyl-benzo[a]pyrene [cytosol]. (reversible) (No8), encoded by GSTM4.
- 2.0276e-07 prot_O15217 [extracellular] + pmet_HMR_6995_REV [cytosol] => 4,5-dihydro-4-hydroxy-5-S-glutathionyl-benzo[a]pyrene [cytosol]. (reversible) (No9), encoded by GSTA4.
- 2.0276e-07 prot_Q9Y2Q3 [extracellular] + pmet_HMR_6995_REV [cytosol] => 4,5-dihydro-4-hydroxy-5-S-glutathionyl-benzo[a]pyrene [cytosol]. (reversible) (No10), encoded by GSTK1.
- 2.0276e-07 prot_P28161 [extracellular] + pmet_HMR_6995_REV [cytosol] => 4,5-dihydro-4-hydroxy-5-S-glutathionyl-benzo[a]pyrene [cytosol]. (reversible) (No11), encoded by GSTM2.
- 2.0276e-07 prot_P08263 [extracellular] + pmet_HMR_6995_REV [cytosol] => 4,5-dihydro-4-hydroxy-5-S-glutathionyl-benzo[a]pyrene [cytosol]. (reversible) (No12), encoded by GSTA1.
- 2.1786e-05 prot_P04798 [extracellular] + pmet_HMR_6994 [cytosol] => benzo[a]pyrene-4,5-oxide [cytosol] + H2O [cytosol] + NADP+ [cytosol]. (No2), encoded by CYP1A1.
- H+ + NADPH + naphthalene + O2 => pmet_HMR_7001 in the cytosol. (arm), encoded by CYP1B1 or CYP1A1.
- 2.1786e-05 prot_Q16678 [extracellular] + pmet_HMR_7001 [cytosol] => (1R,2S)-naphthalene 1,2-oxide [cytosol] + H2O [cytosol] + NADP+ [cytosol]. (No1), encoded by CYP1B1.
- (1R,2S)-naphthalene 1,2-oxide [cytosol] + H2O [cytosol] + 0.00020745 prot_P07099 [extracellular] => 1,2-dihydronaphthalene-1,2-diol [cytosol]. (No1), encoded by EPHX1.
- 1,2-dihydronaphthalene-1,2-diol + NADP+ => pmet_HMR_7005 in the cytosol. (arm), encoded by AKR1C2 or AKR1C1 or AKR1C3.
- 1.1067e-06 prot_P52895 [extracellular] + pmet_HMR_7005 [cytosol] => H+ [cytosol] + NADPH [cytosol] + naphthalene-1,2-diol [cytosol]. (No1), encoded by AKR1C2.
- 0.00018275 prot_Q04828 [extracellular] + pmet_HMR_7005 [cytosol] => H+ [cytosol] + NADPH [cytosol] + naphthalene-1,2-diol [cytosol]. (No2), encoded by AKR1C1.
- 1.1067e-06 prot_P42330 [extracellular] + pmet_HMR_7005 [cytosol] => H+ [cytosol] + NADPH [cytosol] + naphthalene-1,2-diol [cytosol]. (No3), encoded by AKR1C3.
- 2.1786e-05 prot_P04798 [extracellular] + pmet_HMR_7001 [cytosol] => (1R,2S)-naphthalene 1,2-oxide [cytosol] + H2O [cytosol] + NADP+ [cytosol]. (No2), encoded by CYP1A1.
- H+ + NADPH + naphthalene + O2 => pmet_HMR_7002 in the cytosol. (arm), encoded by CYP1B1 or CYP1A1.
- 2.1786e-05 prot_Q16678 [extracellular] + pmet_HMR_7002 [cytosol] => (1S,2R)-naphthalene 1,2-oxide [cytosol] + H2O [cytosol] + NADP+ [cytosol]. (No1), encoded by CYP1B1.
- (1S,2R)-naphthalene 1,2-oxide [cytosol] + H2O [cytosol] + 0.00020745 prot_P07099 [extracellular] => 1,2-dihydronaphthalene-1,2-diol [cytosol]. (No1), encoded by EPHX1.
- 2.1786e-05 prot_P04798 [extracellular] + pmet_HMR_7002 [cytosol] => (1S,2R)-naphthalene 1,2-oxide [cytosol] + H2O [cytosol] + NADP+ [cytosol]. (No2), encoded by CYP1A1.
- aflatoxin B1 + H+ + NADPH + O2 => pmet_HMR_7017 in the cytosol. (arm), encoded by CYP1B1 or CYP1A1.
- 2.1786e-05 prot_Q16678 [extracellular] + pmet_HMR_7017 [cytosol] => aflatoxin Q1 [cytosol] + H2O [cytosol] + NADP+ [cytosol]. (No1), encoded by CYP1B1.
- 2.1786e-05 prot_P04798 [extracellular] + pmet_HMR_7017 [cytosol] => aflatoxin Q1 [cytosol] + H2O [cytosol] + NADP+ [cytosol]. (No2), encoded by CYP1A1.
- aflatoxin B1 + H+ + NADPH + O2 => pmet_HMR_7021 in the cytosol. (arm), encoded by CYP1B1 or CYP1A1.
- 2.1786e-05 prot_Q16678 [extracellular] + pmet_HMR_7021 [cytosol] => aflatoxin B1-exo-8,9-epoxide [cytosol] + H2O [cytosol] + NADP+ [cytosol]. (No1), encoded by CYP1B1.
- aflatoxin B1-exo-8,9-epoxide [cytosol] + H2O [cytosol] + 0.00020745 prot_P07099 [extracellular] => aflatoxin B1 diol [cytosol]. (No1), encoded by EPHX1.
- aflatoxin B1 diol => aflatoxin B1 dialdehyde + H+ in the cytosol. HMR_7024, no gene assigned.
- aflatoxin B1 dialdehyde [cytosol] + 2 H+ [cytosol] + 3.858e-09 prot_O43488 [extracellular] => 1,2,3,4-tetrahydro-alpha,7-dihydroxy-beta-(hydroxymethyl)-9-methoxy-3,4-dioxocyclopenta[c][1]benzopyran-6-propanal [cytosol]. (No1), encoded by AKR7A2.
- 1,2,3,4-tetrahydro-alpha,7-dihydroxy-beta-(hydroxymethyl)-9-methoxy-3,4-dioxocyclopenta[c][1]benzopyran-6-propanal [cytosol] + 3 H+ [cytosol] + 3.858e-09 prot_O43488 [extracellular] => 6-[2,3-dihydroxy-1-(hydroxymethyl)propyl]-1,2-dihydro-7-hydroxy-9-methoxy-cyclopenta[c][1]benzopyran-3,4-dione [cytosol]. (No1), encoded by AKR7A2.
- aflatoxin B1 dialdehyde [cytosol] + 2 H+ [cytosol] + 3.858e-09 prot_O43488 [extracellular] => alpha-(1,2-dihydroxyethyl)-1,2,3,4-tetrahydro-7-hydroxy-9-methoxy-3,4-dioxocyclopenta[c][1]benzopyran-6-acetaldehyde [cytosol]. (No1), encoded by AKR7A2.
- alpha-(1,2-dihydroxyethyl)-1,2,3,4-tetrahydro-7-hydroxy-9-methoxy-3,4-dioxocyclopenta[c][1]benzopyran-6-acetaldehyde [cytosol] + 3 H+ [cytosol] + 3.858e-09 prot_O43488 [extracellular] => 6-[2,3-dihydroxy-1-(hydroxymethyl)propyl]-1,2-dihydro-7-hydroxy-9-methoxy-cyclopenta[c][1]benzopyran-3,4-dione [cytosol]. (No1), encoded by AKR7A2.
- 2.1786e-05 prot_P04798 [extracellular] + pmet_HMR_7021 [cytosol] => aflatoxin B1-exo-8,9-epoxide [cytosol] + H2O [cytosol] + NADP+ [cytosol]. (No2), encoded by CYP1A1.
- H+ + NADPH + O2 + trichloroethene => pmet_HMR_7030 in the cytosol. (arm), encoded by CYP1B1 or CYP1A1.
- 2.1786e-05 prot_Q16678 [extracellular] + pmet_HMR_7030 [cytosol] => H2O [cytosol] + NADP+ [cytosol] + TAG epoxide [cytosol]. (No1), encoded by CYP1B1.
- 2.1786e-05 prot_P04798 [extracellular] + pmet_HMR_7030 [cytosol] => H2O [cytosol] + NADP+ [cytosol] + TAG epoxide [cytosol]. (No2), encoded by CYP1A1.
- H+ + NADPH + O2 + trichloroethene => pmet_HMR_7033 in the cytosol. (arm), encoded by CYP1B1 or CYP1A1.
- 2.1786e-05 prot_Q16678 [extracellular] + pmet_HMR_7033 [cytosol] => chloral [cytosol] + H2O [cytosol] + NADP+ [cytosol]. (No1), encoded by CYP1B1.
- chloral + H2O => chloral hydrate in the cytosol. HMR_7034, no gene assigned.
- chloral hydrate + NAD+ => pmet_HMR_7035 in the cytosol. (arm), encoded by ALDH3B1 or ALDH1A3.
- 6.132e-06 prot_P43353 [extracellular] + pmet_HMR_7035 [cytosol] => 2 H+ [cytosol] + NADH [cytosol] + trichloroacetate [cytosol]. (No1), encoded by ALDH3B1.
- 6.132e-06 prot_P47895 [extracellular] + pmet_HMR_7035 [cytosol] => 2 H+ [cytosol] + NADH [cytosol] + trichloroacetate [cytosol]. (No2), encoded by ALDH1A3.
- chloral hydrate [cytosol] + H+ [cytosol] + NADH [cytosol] + 5.4466e-07 prot_P11766 [extracellular] => H2O [cytosol] + NAD+ [cytosol] + trichloroethanol [cytosol]. (No1), encoded by ADH5.
- H+ + 2 NADPH + 2 O2 + trichloroethanol => pmet_HMR_7036 in the cytosol. (arm), encoded by CYP1B1 or CYP1A1.
- 4.3573e-05 prot_Q16678 [extracellular] + pmet_HMR_7036 [cytosol] => 3 H2O [cytosol] + 2 NADP+ [cytosol] + trichloroacetate [cytosol]. (No1), encoded by CYP1B1.
- 4.3573e-05 prot_P04798 [extracellular] + pmet_HMR_7036 [cytosol] => 3 H2O [cytosol] + 2 NADP+ [cytosol] + trichloroacetate [cytosol]. (No2), encoded by CYP1A1.
- 2.1786e-05 prot_P04798 [extracellular] + pmet_HMR_7033 [cytosol] => chloral [cytosol] + H2O [cytosol] + NADP+ [cytosol]. (No2), encoded by CYP1A1.
- 7,12-dimethylbenz[a]anthracene [cytosol] + H+ [cytosol] + NADPH [cytosol] + O2 [cytosol] + 2.1786e-05 prot_Q16678 [extracellular] => 1a,11b-dihydro-4,9-dimethylbenz[a]anthra[3,4-b]oxirene [cytosol] + H2O [cytosol] + NADP+ [cytosol]. (No1), encoded by CYP1B1.
- 1a,11b-dihydro-4,9-dimethylbenz[a]anthra[3,4-b]oxirene [cytosol] + H2O [cytosol] + 0.00020745 prot_P07099 [extracellular] => trans-3,4-dihydro-3,4-dihydroxy-7,12-dimethylbenz[a]anthracene [cytosol]. (No1), encoded by EPHX1.
- H+ + NADPH + O2 + trans-3,4-dihydro-3,4-dihydroxy-7,12-dimethylbenz[a]anthracene => pmet_HMR_7056 in the cytosol. (arm), encoded by CYP1B1 or CYP1A1.
- 2.1786e-05 prot_Q16678 [extracellular] + pmet_HMR_7056 [cytosol] => (1aalpha,2beta,3alpha,11calpha)-1a,2,3,11c-tetrahydro-6,11-dimethylbenzo[6,7]phenanthro[3,4-b]oxirene-2,3-diol [cytosol] + H2O [cytosol] + NADP+ [cytosol]. (No1), encoded by CYP1B1.
- 2.1786e-05 prot_P04798 [extracellular] + pmet_HMR_7056 [cytosol] => (1aalpha,2beta,3alpha,11calpha)-1a,2,3,11c-tetrahydro-6,11-dimethylbenzo[6,7]phenanthro[3,4-b]oxirene-2,3-diol [cytosol] + H2O [cytosol] + NADP+ [cytosol]. (No2), encoded by CYP1A1.
- 7,12-dimethylbenz[a]anthracene + H+ + NADPH + O2 => pmet_HMR_7053 in the cytosol. (arm), encoded by CYP1B1 or CYP1A1.
- 2.1786e-05 prot_Q16678 [extracellular] + pmet_HMR_7053 [cytosol] => 7-hydroxymethyl-12-methylbenz[a]anthracene [cytosol] + H2O [cytosol] + NADP+ [cytosol]. (No1), encoded by CYP1B1.
- 2.1786e-05 prot_P04798 [extracellular] + pmet_HMR_7053 [cytosol] => 7-hydroxymethyl-12-methylbenz[a]anthracene [cytosol] + H2O [cytosol] + NADP+ [cytosol]. (No2), encoded by CYP1A1.
- 7,12-dimethylbenz[a]anthracene + H+ + NADPH + O2 => pmet_HMR_7054 in the cytosol. (arm), encoded by CYP1B1 or CYP1A1.
- 2.1786e-05 prot_Q16678 [extracellular] + pmet_HMR_7054 [cytosol] => 7,12-dimethylbenz[a]anthracene 5,6-oxide [cytosol] + H2O [cytosol] + NADP+ [cytosol]. (No1), encoded by CYP1B1.
- 7,12-dimethylbenz[a]anthracene 5,6-oxide [cytosol] + H2O [cytosol] + 0.00020745 prot_P07099 [extracellular] => trans-5,6-dihydro-5,6-dihydroxy-7,12-dimethylbenz[a]anthracene [cytosol]. (No1), encoded by EPHX1.
- 2.1786e-05 prot_P04798 [extracellular] + pmet_HMR_7054 [cytosol] => 7,12-dimethylbenz[a]anthracene 5,6-oxide [cytosol] + H2O [cytosol] + NADP+ [cytosol]. (No2), encoded by CYP1A1.
- 4-(n-nitrosomethylamino)-1-(3-pyridyl)-1-butanone + H+ + NADPH => pmet_HMR_7059 in the cytosol. (arm), encoded by HSD11B1 or AKR1C2 or CBR1 or CBR3 or AKR1C1 or AKR1C3.
- 0.00069444 prot_P28845 [extracellular] + pmet_HMR_7059 [cytosol] => 4-(methylnitrosamino)-1-(3-pyridyl)-1-butanol [cytosol] + NADP+ [cytosol]. (No1), encoded by HSD11B1.
- 0.0036075 prot_P52895 [extracellular] + pmet_HMR_7059 [cytosol] => 4-(methylnitrosamino)-1-(3-pyridyl)-1-butanol [cytosol] + NADP+ [cytosol]. (No2), encoded by AKR1C2.
- 1.5518e-06 prot_P16152 [extracellular] + pmet_HMR_7059 [cytosol] => 4-(methylnitrosamino)-1-(3-pyridyl)-1-butanol [cytosol] + NADP+ [cytosol]. (No3), encoded by CBR1.
- 1.5518e-06 prot_O75828 [extracellular] + pmet_HMR_7059 [cytosol] => 4-(methylnitrosamino)-1-(3-pyridyl)-1-butanol [cytosol] + NADP+ [cytosol]. (No4), encoded by CBR3.
- 0.00019425 prot_Q04828 [extracellular] + pmet_HMR_7059 [cytosol] => 4-(methylnitrosamino)-1-(3-pyridyl)-1-butanol [cytosol] + NADP+ [cytosol]. (No5), encoded by AKR1C1.
- 0.0036075 prot_P42330 [extracellular] + pmet_HMR_7059 [cytosol] => 4-(methylnitrosamino)-1-(3-pyridyl)-1-butanol [cytosol] + NADP+ [cytosol]. (No6), encoded by AKR1C3.
- 4-(n-nitrosomethylamino)-1-(3-pyridyl)-1-butanone + H+ + NADPH + O2 => pmet_HMR_7060 in the cytosol. (arm), encoded by CYP1B1 or CYP1A1.
- 2.1786e-05 prot_Q16678 [extracellular] + pmet_HMR_7060 [cytosol] => 4-[(hydroxymethyl)nitrosoamino]-1-(3-pyridinyl)-1-butanone [cytosol] + H2O [cytosol] + NADP+ [cytosol]. (No1), encoded by CYP1B1.
- 2.1786e-05 prot_P04798 [extracellular] + pmet_HMR_7060 [cytosol] => 4-[(hydroxymethyl)nitrosoamino]-1-(3-pyridinyl)-1-butanone [cytosol] + H2O [cytosol] + NADP+ [cytosol]. (No2), encoded by CYP1A1.
- 1-nitronaphthalene + 2 H+ + NADPH + O2 => pmet_HMR_7078 in the cytosol. (arm), encoded by CYP1B1 or CYP1A1.
- 2.1786e-05 prot_Q16678 [extracellular] + pmet_HMR_7078 [cytosol] => 1-nitronaphthalene-5,6-oxide [cytosol] + H2O [cytosol] + NADP+ [cytosol]. (No1), encoded by CYP1B1.
- 1-nitronaphthalene-5,6-oxide [cytosol] + H2O [cytosol] + 0.00020745 prot_P07099 [extracellular] => 1-nitro-5,6-dihydroxy-dihydronaphthalene [cytosol]. (No1), encoded by EPHX1.
- 2.1786e-05 prot_P04798 [extracellular] + pmet_HMR_7078 [cytosol] => 1-nitronaphthalene-5,6-oxide [cytosol] + H2O [cytosol] + NADP+ [cytosol]. (No2), encoded by CYP1A1.
- 1-nitronaphthalene + 2 H+ + NADPH + O2 => pmet_HMR_7082 in the cytosol. (arm), encoded by CYP1B1 or CYP1A1.
- 2.1786e-05 prot_Q16678 [extracellular] + pmet_HMR_7082 [cytosol] => 1-nitronaphthalene-7,8-oxide [cytosol] + H2O [cytosol] + NADP+ [cytosol]. (No1), encoded by CYP1B1.
- 2.1786e-05 prot_P04798 [extracellular] + pmet_HMR_7082 [cytosol] => 1-nitronaphthalene-7,8-oxide [cytosol] + H2O [cytosol] + NADP+ [cytosol]. (No2), encoded by CYP1A1.
- 1,1-dichloroethylene + H+ + NADPH + O2 => pmet_HMR_7088 in the cytosol. (arm), encoded by CYP1B1 or CYP1A1.
- 2.1786e-05 prot_Q16678 [extracellular] + pmet_HMR_7088 [cytosol] => 2,2-dichloroacetaldehyde [cytosol] + H2O [cytosol] + NADP+ [cytosol]. (No1), encoded by CYP1B1.
- 2.1786e-05 prot_P04798 [extracellular] + pmet_HMR_7088 [cytosol] => 2,2-dichloroacetaldehyde [cytosol] + H2O [cytosol] + NADP+ [cytosol]. (No2), encoded by CYP1A1.
- 1,2-dibromoethane [cytosol] + NADPH [cytosol] + O2 [cytosol] + 1.177e-05 prot_P05181 [extracellular] => 2-bromoacetaldehyde [cytosol] + H2O [cytosol] + hydrobromic acid [cytosol] + NADP+ [cytosol]. (No1), encoded by CYP2E1.
- PAPS [cytosol] + PNP [cytosol] + 0.0022401 prot_P0DMM9 [extracellular] => 4-nitrophenyl-sulfate [cytosol] + H+ [cytosol] + PAP [cytosol]. (No1), encoded by SULT1A3.
- 4-nitrophenyl-phosphate + H2O => pmet_HMR_9569 in the extracellular. (arm), encoded by ALDH3B1 or ACP5 or ACP2 or ACP1 or PXYLP1 or ALPL or ACP6 or ALDH1A3.
- 5.2411e-06 prot_P43353 + pmet_HMR_9569 => Pi + PNP in the extracellular. (No1), encoded by ALDH3B1.
- 1.1574e-06 prot_P13686 + pmet_HMR_9569 => Pi + PNP in the extracellular. (No2), encoded by ACP5.
- 1.1574e-06 prot_P11117 + pmet_HMR_9569 => Pi + PNP in the extracellular. (No3), encoded by ACP2.
- 1.0767e-06 prot_P24666 + pmet_HMR_9569 => Pi + PNP in the extracellular. (No4), encoded by ACP1.
- 2.8607e-07 prot_Q8TE99 + pmet_HMR_9569 => Pi + PNP in the extracellular. (No5), encoded by PXYLP1.
- 2.8607e-07 prot_P05186 + pmet_HMR_9569 => Pi + PNP in the extracellular. (No6), encoded by ALPL.
- 1.1574e-06 prot_Q9NPH0 + pmet_HMR_9569 => Pi + PNP in the extracellular. (No7), encoded by ACP6.
- 5.2411e-06 prot_P47895 + pmet_HMR_9569 => Pi + PNP in the extracellular. (No8), encoded by ALDH1A3.
- aflatoxin M1 + H+ + NADPH + O2 => pmet_HMR_7019 in the cytosol. (arm), encoded by CYP1B1 or CYP1A1.
- 2.1786e-05 prot_Q16678 [extracellular] + pmet_HMR_7019 [cytosol] => aflatoxin M1-8,9-epoxide [cytosol] + H2O [cytosol] + NADP+ [cytosol]. (No1), encoded by CYP1B1.
- aflatoxin M1-8,9-epoxide + H2O + NADP+ => pmet_HMR_7019_REV in the cytosol. (reversible) (arm), encoded by CYP1B1 or CYP1A1.
- 2.2694e-06 prot_Q16678 [extracellular] + pmet_HMR_7019_REV [cytosol] => aflatoxin M1 [cytosol] + H+ [cytosol] + NADPH [cytosol] + O2 [cytosol]. (reversible) (No1), encoded by CYP1B1.
- 2.2694e-06 prot_P04798 [extracellular] + pmet_HMR_7019_REV [cytosol] => aflatoxin M1 [cytosol] + H+ [cytosol] + NADPH [cytosol] + O2 [cytosol]. (reversible) (No2), encoded by CYP1A1.
- 2.1786e-05 prot_P04798 [extracellular] + pmet_HMR_7019 [cytosol] => aflatoxin M1-8,9-epoxide [cytosol] + H2O [cytosol] + NADP+ [cytosol]. (No2), encoded by CYP1A1.
- bromobenzene + H+ + NADPH + O2 => pmet_HMR_7040 in the cytosol. (arm), encoded by CYP1B1 or CYP1A1.
- 2.1786e-05 prot_Q16678 [extracellular] + pmet_HMR_7040 [cytosol] => bromobenzene-3,4-oxide [cytosol] + H2O [cytosol] + NADP+ [cytosol]. (No1), encoded by CYP1B1.
- bromobenzene-3,4-oxide [cytosol] + H2O [cytosol] + 0.00020745 prot_P07099 [extracellular] => bromobenzene-3,4-dihydrodiol [cytosol]. (No1), encoded by EPHX1.
- 2.1786e-05 prot_P04798 [extracellular] + pmet_HMR_7040 [cytosol] => bromobenzene-3,4-oxide [cytosol] + H2O [cytosol] + NADP+ [cytosol]. (No2), encoded by CYP1A1.
- bromobenzene + H+ + NADPH + O2 => pmet_HMR_7048 in the cytosol. (arm), encoded by CYP1B1 or CYP1A1.
- 2.1786e-05 prot_Q16678 [extracellular] + pmet_HMR_7048 [cytosol] => bromobenzene-2,3-oxide [cytosol] + H2O [cytosol] + NADP+ [cytosol]. (No1), encoded by CYP1B1.
- bromobenzene-2,3-oxide + H2O + NADP+ => pmet_HMR_7048_REV in the cytosol. (reversible) (arm), encoded by CYP1B1 or CYP1A1.
- 2.2694e-06 prot_Q16678 [extracellular] + pmet_HMR_7048_REV [cytosol] => bromobenzene [cytosol] + H+ [cytosol] + NADPH [cytosol] + O2 [cytosol]. (reversible) (No1), encoded by CYP1B1.
- 2.2694e-06 prot_P04798 [extracellular] + pmet_HMR_7048_REV [cytosol] => bromobenzene [cytosol] + H+ [cytosol] + NADPH [cytosol] + O2 [cytosol]. (reversible) (No2), encoded by CYP1A1.
- 2.1786e-05 prot_P04798 [extracellular] + pmet_HMR_7048 [cytosol] => bromobenzene-2,3-oxide [cytosol] + H2O [cytosol] + NADP+ [cytosol]. (No2), encoded by CYP1A1.

Subsystem: Metabolism of xenobiotics by cytochrome P450